One subsystem of SRR9206320.asm1 (Gibbons-Lab/2021_microbiome_course_data), a genome-scale metabolic model of an organism or community that the file does not name: 8 reactions and 4 genes.
The model file names no subsystems; reactions are grouped by the subsystem or pathway that their identifiers have in BiGG, VMH, KEGG or MetaCyc, so a group may be only a fragment of its pathway.

1. HMEDS
   2-C-methyl-D-erythritol 2,4-cyclodiphosphate + 2 Reduced ferredoxin -> 2 Oxidized ferredoxin + H2O + Hmbpp c  (cytosol)
   Genes: k141_134_7

2. HMEDR
   2 H+ + Hmbpp c + NADH -> H2O + Isopentenyl diphosphate + NAD+  (cytosol)
   Genes: k141_93_43

3. DCPDPS
   Farnesyl diphosphate + 7 Isopentenyl diphosphate -> (E,E,E,E,E,E,E,Z,Z) Decaprenyl diphosphate + 7 Diphosphate  (cytosol)

4. UDPDPS2
   (E,E,E,E,E,E,E,Z,Z) Decaprenyl diphosphate + Isopentenyl diphosphate + H+ -> Diphosphate + Undecaprenyl diphosphate  (cytosol)
   Genes: k141_84_12

5. Decaprenyl synthase, EC 2.5.1.91
   Farnesyl diphosphate + 7 Isopentenyl diphosphate -> All trans Decaprenyl diphosphate + 7 Diphosphate  (cytosol)
   Genes: k141_40_113 or k141_84_12

6. Undecaprenyl-diphosphate synthase
   All trans Decaprenyl diphosphate + Isopentenyl diphosphate + H+ -> Diphosphate + Undecaprenyl diphosphate  (cytosol)
   Genes: k141_84_12

7. IPDPUDCT
   Geranylgeranyl diphosphate + 7 Isopentenyl diphosphate + H+ -> 7 Diphosphate + Undecaprenyl diphosphate  (cytosol)
   Genes: k141_84_12

8. 2C-methyl-D-erythritol 2,4 cyclodiphosphate dehydratase
   2-C-methyl-D-erythritol 2,4-cyclodiphosphate + H+ -> 1-hydroxy-2-methyl-2-(E)-butenyl 4-diphosphate + H2O  (cytosol)
   Genes: k141_134_7

Genes: k141_40_113, k141_84_12, k141_93_43, k141_134_7

Subsystem: Polyprenyl Metabolism